One subsystem of GCA_001314995.1 (dienerlab/2026_strain_course), a genome-scale metabolic model of an organism or community that the file does not name: 8 reactions and 6 genes.

- ATP + 2-keto-3-deoxygluconate → H+ + ADP + 2-Keto-3-deoxy-6-phosphogluconate in the cytosol. ATP:2-dehydro-3-deoxy-D-gluconate 6-phosphotransferase (EC 2.7.1.178, 2.7.1.45), encoded by CP012938_1_1242. MetaNetX MNXR97216.
- 2-Keto-3-deoxy-6-phosphogluconate ⇌ Pyruvate + Glyceraldehyde3-phosphate in the cytosol. 2-dehydro-3-deoxy-D-gluconate-6-phosphate D-glyceraldehyde-3-phosphate-lyase (EC 4.1.2.55, 4.1.2.14), no gene assigned. KEGG R05605; MetaNetX MNXR97897.
- 2-Dehydro-3-deoxy-D-galactonate 6-phosphate ⇌ Pyruvate + Glyceraldehyde3-phosphate in the cytosol. 2-dehydro-3-deoxy-D-galactonate-6-phosphate D-glyceraldehyde-3-phosphate-lyase (pyruvate-forming) (EC 4.1.2.55, 4.1.2.14), no gene assigned. KEGG R01064; MetaNetX MNXR97220.
- (2R)-2-hydroxy-4-oxopentanedioate ⇌ Pyruvate + Glyoxalate in the cytosol. D-4-Hydroxy-2-oxoglutarate glyoxylate-lyase (EC 4.1.1.112), encoded by CP012938_1_1740 or CP012938_1_1751.
- NAD + 2-keto-3-deoxygluconate ⇌ H+ + NADH + 2,5-Diketo-3-deoxy-D-gluconate in the cytosol. 2-Dehydro-3-deoxy-D-gluconate:NAD+ 5-oxidoreductase (EC 1.1.1.125), encoded by CP012938_1_3255. MetaNetX MNXR107048.
- 5-Dehydro-4-deoxy-D-glucuronate ⇌ 2,5-Diketo-3-deoxy-D-gluconate in the cytosol. 5-Dehydro-4-deoxy-D-glucuronate ketol-isomerase (EC 5.3.1.17), encoded by CP012938_1_3254 or CP012938_1_4280. KEGG R04383; MetaNetX MNXR108856.
- 5-keto-4-deoxyuronate ⇌ 2,5-diketo-3-deoxygluconate in the cytosol. 4-deoxy-L-threo-5-hexulose uronate isomerase (EC 5.3.1.17), encoded by CP012938_1_3254 or CP012938_1_4280.
- ATP + 2-keto-3-deoxygluconate → H+ + ADP + 2-Dehydro-3-deoxy-D-galactonate 6-phosphate in the cytosol. ATP:2-dehydro-3-deoxy-D-gluconate 6-phosphotransferase (EC 2.7.1.178, 2.7.1.45), encoded by CP012938_1_1242.

Genes: CP012938_1_1242, CP012938_1_3255, CP012938_1_3254, CP012938_1_4280, CP012938_1_1740, CP012938_1_1751

Subsystem: 4-deoxy-L-threo-hex-4-enopyranuronate degradation